# Metabolic pathways - Acetobacter pasteurianus IFO 3283-26 (part 4 of 6)
KEGG pathway apx01100
Organism: Acetobacter pasteurianus IFO 3283-26 (Prokaryotes > Bacteria > Alphaproteobacteria > Acetobacter)
The steps and any description are KEGG's general ones. This genome's genes are matched to them by orthology.
Only part of this genome's gene assignments is listed here.

## Thiamine biosynthesis, prokaryotes, AIR (+ DXP/glycine) => TMP/TPP (module M00895, partly present)
5) 2-[(2R,5Z)-2-Carboxy-4-methylthiazol-5(2H)-ylidene]ethyl phosphate <=> 2-(2-Carboxy-4-methylthiazol-5-yl)ethyl phosphate. Reaction R09977.
6) New starting compound: Aminoimidazole ribotide <=> 4-Amino-2-methyl-5-(phosphooxymethyl)pyrimidine. Aminoimidazole ribotide + S-Adenosyl-L-methionine <=> 4-Amino-2-methyl-5-(phosphooxymethyl)pyrimidine + 5'-Deoxyadenosine + L-Methionine + Formate + CO (R03472, EC 4.1.99.17). Catalysed by phosphomethylpyrimidine synthase: thiC (APA26_25230).
7) 4-Amino-2-methyl-5-(phosphooxymethyl)pyrimidine <=> 4-Amino-5-hydroxymethyl-2-methylpyrimidine diphosphate. ATP + 4-Amino-2-methyl-5-(phosphooxymethyl)pyrimidine <=> ADP + 4-Amino-5-hydroxymethyl-2-methylpyrimidine diphosphate (R04509, EC 2.7.4.7). Catalysed by hydroxymethylpyrimidine/phosphomethylpyrimidine kinase: APA26_13250.
8) 4-Amino-5-hydroxymethyl-2-methylpyrimidine diphosphate + 2-(2-Carboxy-4-methylthiazol-5-yl)ethyl phosphate <=> Thiamin monophosphate. 4-Amino-5-hydroxymethyl-2-methylpyrimidine diphosphate + 2-(2-Carboxy-4-methylthiazol-5-yl)ethyl phosphate <=> Thiamin monophosphate + Diphosphate + CO2 (R10712, EC 2.5.1.3). Catalysed by thiamine-phosphate pyrophosphorylase: APA26_02610, APA26_11030.
9) Thiamin monophosphate <=> Thiamin diphosphate. ATP + Thiamin monophosphate <=> ADP + Thiamin diphosphate (R00617, EC 2.7.4.16). Catalysed by thiamine-monophosphate kinase: APA26_12510.

## Ubiquinone biosynthesis, prokaryotes, chorismate (+ polyprenyl-PP) => ubiquinol (module M00117, partly present)
1) Chorismate <=> 4-Hydroxybenzoate. Reaction R01302.
2) 4-Hydroxybenzoate + all-trans-Polyprenyl diphosphate <=> 4-Hydroxy-3-polyprenylbenzoate. all-trans-Polyprenyl diphosphate + 4-Hydroxybenzoate <=> 4-Hydroxy-3-polyprenylbenzoate + Diphosphate (R05000, EC 2.5.1.39). Catalysed by 4-hydroxybenzoate polyprenyltransferase: APA26_17250.
3) 4-Hydroxy-3-polyprenylbenzoate <=> 2-Polyprenylphenol. Reaction R04985.
4) 2-Polyprenylphenol <=> 2-Polyprenyl-6-hydroxyphenol. Reaction R08768.
5) 2-Polyprenyl-6-hydroxyphenol <=> 2-Polyprenyl-6-methoxyphenol. 2-Polyprenyl-6-hydroxyphenol + S-Adenosyl-L-methionine <=> 2-Polyprenyl-6-methoxyphenol + S-Adenosyl-L-homocysteine (R08769, EC 2.1.1.222). Catalysed by 2-polyprenyl-6-hydroxyphenyl methylase / 3-demethylubiquinone-9 3-methyltransferase: APA26_11260.
6) 2-Polyprenyl-6-methoxyphenol <=> 2-Methoxy-6-all-trans-polyprenyl-1,4-benzoquinol. 2-Polyprenyl-6-methoxyphenol + Oxygen <=> 2-Methoxy-6-all-trans-polyprenyl-1,4-benzoquinol + H2O (R12658, EC 1.14.13.-). Catalysed by 2-octaprenyl-6-methoxyphenol hydroxylase: ubiHF (APA26_17730).
7) 2-Methoxy-6-all-trans-polyprenyl-1,4-benzoquinol <=> 5-Methoxy-2-methyl-3-(all-trans-polyprenyl)benzene-1,4-diol. S-Adenosyl-L-methionine + 2-Methoxy-6-all-trans-polyprenyl-1,4-benzoquinol <=> S-Adenosyl-L-homocysteine + 5-Methoxy-2-methyl-3-(all-trans-polyprenyl)benzene-1,4-diol (R09737, EC 2.1.1.201). Catalysed by demethylmenaquinone methyltransferase / 2-methoxy-6-polyprenyl-1,4-benzoquinol methylase: APA26_12350.
8) 5-Methoxy-2-methyl-3-(all-trans-polyprenyl)benzene-1,4-diol <=> 3-Demethylubiquinol. Reaction R12067.
9) 3-Demethylubiquinol <=> Ubiquinol. S-Adenosyl-L-methionine + 3-Demethylubiquinol <=> S-Adenosyl-L-homocysteine + Ubiquinol (R12657, EC 2.1.1.64). Catalysed by 2-polyprenyl-6-hydroxyphenyl methylase / 3-demethylubiquinone-9 3-methyltransferase: APA26_11260.

## Pyridoxal phosphate biosynthesis, erythrose-4P => pyridoxal-P (module M00124, partly present)
1) D-Erythrose 4-phosphate <=> 4-Phospho-D-erythronate. Reaction R01825.
2) 4-Phospho-D-erythronate <=> 2-Oxo-3-hydroxy-4-phosphobutanoate. Reaction R04210.
3) 2-Oxo-3-hydroxy-4-phosphobutanoate <=> O-Phospho-4-hydroxy-L-threonine. O-Phospho-4-hydroxy-L-threonine + 2-Oxoglutarate <=> 2-Oxo-3-hydroxy-4-phosphobutanoate + L-Glutamate (R05085, EC 2.6.1.52). Catalysed by phosphoserine aminotransferase: APA26_00230.
4) O-Phospho-4-hydroxy-L-threonine <=> 2-Amino-3-oxo-4-phosphonooxybutyrate. O-Phospho-4-hydroxy-L-threonine + NAD+ <=> 2-Amino-3-oxo-4-phosphonooxybutyrate + NADH + H+ (R05681, EC 1.1.1.262). Catalysed by 4-hydroxythreonine-4-phosphate dehydrogenase: APA26_21780.
5) 2-Amino-3-oxo-4-phosphonooxybutyrate <=> 3-Amino-2-oxopropyl phosphate. 2-Amino-3-oxo-4-phosphonooxybutyrate <=> 3-Amino-2-oxopropyl phosphate + CO2 (R07406, EC 1.1.1.262). Catalysed by 4-hydroxythreonine-4-phosphate dehydrogenase: APA26_21780.
6) 3-Amino-2-oxopropyl phosphate <=> Pyridoxine phosphate. 3-Amino-2-oxopropyl phosphate + 1-Deoxy-D-xylulose 5-phosphate <=> Pyridoxine phosphate + Orthophosphate + 2 H2O (R05838, EC 2.6.99.2). Catalysed by pyridoxine 5-phosphate synthase: pdxJ (APA26_21790).
7) Pyridoxine phosphate <=> Pyridoxal phosphate. Pyridoxine phosphate + Oxygen <=> Hydrogen peroxide + Pyridoxal phosphate (R00278, EC 1.4.3.5). Catalysed by pyridoxamine 5'-phosphate oxidase: APA26_11510.

## Purine degradation, xanthine => urea (module M00546, partly present)
1) Xanthine <=> Urate. Xanthine + NAD+ + H2O <=> Urate + NADH + H+ (R02103, EC 1.17.1.4). Catalysed by xanthine dehydrogenase small subunit: xdhA (APA26_12900); xanthine dehydrogenase large subunit: xdhB (APA26_12890).
2) Urate <=> 5-Hydroxyisourate. Urate + NADH + H+ + Oxygen <=> 5-Hydroxyisourate + NAD+ + H2O (R09514, EC 1.14.13.113). Catalysed by FAD-dependent urate hydroxylase: APA26_12950.
3) 5-Hydroxyisourate <=> 5-Hydroxy-2-oxo-4-ureido-2,5-dihydro-1H-imidazole-5-carboxylate. 5-Hydroxyisourate + H2O <=> 5-Hydroxy-2-oxo-4-ureido-2,5-dihydro-1H-imidazole-5-carboxylate (R06601, EC 3.5.2.17). Catalysed by 5-hydroxyisourate hydrolase: APA26_12920.
4) 5-Hydroxy-2-oxo-4-ureido-2,5-dihydro-1H-imidazole-5-carboxylate <=> (S)-Allantoin. 5-Hydroxy-2-oxo-4-ureido-2,5-dihydro-1H-imidazole-5-carboxylate <=> (S)-Allantoin + CO2 (R06604, EC 4.1.1.97). Catalysed by 2-oxo-4-hydroxy-4-carboxy-5-ureidoimidazoline decarboxylase: APA26_12930.
5) (S)-Allantoin <=> Allantoate. (S)-Allantoin + H2O <=> Allantoate (R02425, EC 3.5.2.5). Catalysed by allantoinase: APA26_12940.
6) Allantoate <=> Urea. Reaction R02422.

## Trehalose biosynthesis, D-glucose-1P => trehalose (module M00565, partly present)
1) D-Glucose 1-phosphate <=> ADP-glucose. Reaction R00948.
2) ADP-glucose <=> Amylose. ADP-glucose + Amylose <=> ADP + Amylose (R02421, EC 2.4.1.21). Catalysed by starch synthase: APA26_20820.
3) Amylose <=> Starch (R02110, EC 2.4.1.18). Catalysed by 1,4-alpha-glucan branching enzyme: APA26_20810.
4) Starch <=> Maltodextrin. Starch + n H2O <=> (n+1) Maltodextrin (R11261, EC 3.2.1.68). Catalysed by isoamylase: glgX (APA26_20830).
5) Maltodextrin <=> 1-alpha-D-[(1->4)-alpha-D-Glucosyl](n-1)-alpha-D-glucopyranoside (R01824, EC 5.4.99.15). Catalysed by (1->4)-alpha-D-glucan 1-alpha-D-glucosylmutase: APA26_20790.
6) 1-alpha-D-[(1->4)-alpha-D-Glucosyl](n-1)-alpha-D-glucopyranoside <=> alpha,alpha-Trehalose. 1-alpha-D-[(1->4)-alpha-D-Glucosyl](n-1)-alpha-D-glucopyranoside + H2O <=> alpha,alpha-Trehalose + Maltodextrin (R11256, EC 3.2.1.141). Catalysed by maltooligosyltrehalose trehalohydrolase: APA26_20800.

## NAD biosynthesis, aspartate => quinolinate => NAD (module M00115, partly present)
1) L-Aspartate <=> Iminoaspartate. Reaction R00481 or R07410 or R07407.
2) Iminoaspartate <=> Quinolinate. Quinolinate + 2 H2O + Orthophosphate <=> Iminoaspartate + Glycerone phosphate (R04292, EC 2.5.1.72). Catalysed by quinolinate synthase: APA26_20500.
3) Quinolinate <=> Nicotinate D-ribonucleotide. Nicotinate D-ribonucleotide + Diphosphate + CO2 <=> Quinolinate + 5-Phospho-alpha-D-ribose 1-diphosphate (R03348, EC 2.4.2.19). Catalysed by nicotinate-nucleotide pyrophosphorylase (carboxylating): APA26_20490.
4) Nicotinate D-ribonucleotide <=> Deamino-NAD+. ATP + Nicotinate D-ribonucleotide <=> Diphosphate + Deamino-NAD+ (R03005, EC 2.7.7.18). Catalysed by nicotinate-nucleotide adenylyltransferase: APA26_03750.
5) Deamino-NAD+ <=> NAD+. ATP + Deamino-NAD+ + L-Glutamine + H2O <=> AMP + Diphosphate + NAD+ + L-Glutamate (R00257, EC 6.3.5.1). Catalysed by NAD+ synthase (glutamine-hydrolysing): APA26_26510.

## Pantothenate biosynthesis, valine/L-aspartate => pantothenate (module M00119, partly present)
1) L-Valine <=> 3-Methyl-2-oxobutanoic acid. Reaction R01214 (APA26_19460, APA26_21420), as in step 5 of module M00019.
2) 3-Methyl-2-oxobutanoic acid <=> 2-Dehydropantoate. 5,10-Methylenetetrahydrofolate + 3-Methyl-2-oxobutanoic acid + H2O <=> Tetrahydrofolate + 2-Dehydropantoate (R01226, EC 2.1.2.11). Catalysed by 3-methyl-2-oxobutanoate hydroxymethyltransferase: APA26_08560.
3) 2-Dehydropantoate <=> (R)-Pantoate. (R)-Pantoate + NADP+ <=> 2-Dehydropantoate + NADPH + H+ (R02472, EC 1.1.1.169). Catalysed by 2-dehydropantoate 2-reductase: apbA (APA26_12730), apbA (APA26_22010).
4) New starting compound: L-Aspartate <=> beta-Alanine. Reaction R00489.
5) (R)-Pantoate + beta-Alanine <=> Pantothenate. ATP + (R)-Pantoate + beta-Alanine <=> AMP + Diphosphate + Pantothenate (R02473, EC 6.3.2.1). Catalysed by pantoate--beta-alanine ligase: APA26_19480.

## Fatty acid biosynthesis, initiation (module M00082, partly present)
1) Acetyl-CoA <=> Malonyl-CoA. ATP + Acetyl-CoA + HCO3- <=> ADP + Orthophosphate + Malonyl-CoA (R00742, EC 6.4.1.2). Catalysed by acetyl-CoA carboxylase, biotin carboxylase subunit: APA26_20730, APA26_25210; acetyl-CoA carboxylase carboxyl transferase subunit alpha: APA26_07900; acetyl-CoA carboxylase carboxyl transferase subunit beta: APA26_26080.
2) Malonyl-CoA <=> Malonyl-[acyl-carrier protein]. Malonyl-CoA + Acyl-carrier protein <=> CoA + Malonyl-[acyl-carrier protein] (R01626, EC 2.3.1.39). Catalysed by [acyl-carrier-protein] S-malonyltransferase: APA26_11760.
3) From the substrate of step 1: Acetyl-CoA <=> Acetyl-[acyl-carrier protein]. Reaction R01624.
4) Acetyl-[acyl-carrier protein] + Malonyl-[acyl-carrier protein] <=> Acetoacetyl-[acp]. Reaction R04355 (APA26_11730), as in step 1 of module M00083.
- Alternative to steps 3-4: Acetyl-CoA + Malonyl-[acyl-carrier protein] <=> Acetoacetyl-[acp]. Acetyl-CoA + Malonyl-[acyl-carrier protein] <=> Acetoacetyl-[acp] + CoA + CO2 (R10707, EC 2.3.1.180). Catalysed by 3-oxoacyl-[acyl-carrier-protein] synthase III: APA26_17000.

## Adenine ribonucleotide degradation, AMP => Urate (module M00958, partly present)
1) AMP <=> IMP. Reaction R00181.
2) IMP <=> Inosine. Reaction R01126.
3) From the substrate of step 1: AMP <=> Adenosine. Reaction R00183.
4) Adenosine <=> Inosine. Adenosine + H2O <=> Inosine + Ammonia (R01560, EC 3.5.4.4). Catalysed by purine-nucleoside/S-methyl-5'-thioadenosine phosphorylase / adenosine deaminase: APA26_23010.
5) Inosine <=> Hypoxanthine. Inosine + Orthophosphate <=> Hypoxanthine + alpha-D-Ribose 1-phosphate (R01863, EC 2.4.2.1). Catalysed by purine-nucleoside/S-methyl-5'-thioadenosine phosphorylase / adenosine deaminase: APA26_23010.
6) Hypoxanthine <=> Xanthine. Hypoxanthine + NAD+ + H2O <=> Xanthine + NADH + H+ (R01768, EC 1.17.1.4). Catalysed by xanthine dehydrogenase small subunit: xdhA; xanthine dehydrogenase large subunit: xdhB.
7) Xanthine <=> Urate. Reaction R02103 (xdhA, xdhB), as in step 1 of module M00546.

## Phenylalanine biosynthesis, chorismate => phenylpyruvate => phenylalanine (module M00024, partly present)
1) Chorismate <=> Prephenate (R01715, EC 5.4.99.5). Catalysed by chorismate mutase: APA26_10690.
2) Prephenate <=> Phenylpyruvate. Prephenate <=> Phenylpyruvate + H2O + CO2 (R01373, EC 4.2.1.51). Catalysed by prephenate dehydratase: APA26_11870.
3) Phenylpyruvate <=> L-Phenylalanine. L-Phenylalanine + 2-Oxoglutarate <=> Phenylpyruvate + L-Glutamate (R00694, EC 2.6.1.1, 2.6.1.9). Catalysed by aspartate aminotransferase: APA26_19530, APA26_19540, APA26_20750; histidinol-phosphate aminotransferase: APA26_23090.

## GABA (gamma-Aminobutyrate) shunt (module M00027, partly present)
1) L-Glutamate <=> 4-Aminobutanoate. Reaction R00261.
2) 4-Aminobutanoate <=> Succinate semialdehyde. 4-Aminobutanoate + 2-Oxoglutarate <=> Succinate semialdehyde + L-Glutamate (R01648, EC 2.6.1.19). Catalysed by 4-aminobutyrate aminotransferase / (S)-3-amino-2-methylpropionate transaminase / 5-aminovalerate transaminase: APA26_25330.
3) Succinate semialdehyde <=> Succinate. Succinate semialdehyde + NAD+ + H2O <=> Succinate + NADH + H+ (R00713, EC 1.2.1.16). Catalysed by succinate-semialdehyde dehydrogenase / glutarate-semialdehyde dehydrogenase: APA26_00240, APA26_13150, APA26_20540, APA26_22400, APA26_40440. Alternatively: Succinate semialdehyde + NADP+ + H2O <=> Succinate + NADPH + H+ (R00714, EC 1.2.1.16, 1.2.1.79). Catalysed by succinate-semialdehyde dehydrogenase / glutarate-semialdehyde dehydrogenase: APA26_00240, APA26_13150, APA26_20540, APA26_22400, APA26_40440.

## CMP-KDO biosynthesis, ribulose-5P => CMP-KDO (module M00063, partly present)
1) D-Ribulose 5-phosphate <=> D-Arabinose 5-phosphate. D-Arabinose 5-phosphate <=> D-Ribulose 5-phosphate (R01530, EC 5.3.1.13). Catalysed by arabinose-5-phosphate isomerase: kpsF_gutQ (APA26_06830).
2) D-Arabinose 5-phosphate <=> 3-Deoxy-D-manno-octulosonate 8-phosphate. 3-Deoxy-D-manno-octulosonate 8-phosphate + Orthophosphate <=> Phosphoenolpyruvate + D-Arabinose 5-phosphate + H2O (R03254, EC 2.5.1.55). Catalysed by 2-dehydro-3-deoxyphosphooctonate aldolase (KDO 8-P synthase): APA26_12280.
3) 3-Deoxy-D-manno-octulosonate 8-phosphate <=> 3-Deoxy-D-manno-octulosonate. Reaction R03350.
4) 3-Deoxy-D-manno-octulosonate <=> CMP-3-deoxy-D-manno-octulosonate. CTP + 3-Deoxy-D-manno-octulosonate <=> Diphosphate + CMP-3-deoxy-D-manno-octulosonate (R03351, EC 2.7.7.38). Catalysed by 3-deoxy-manno-octulosonate cytidylyltransferase (CMP-KDO synthetase): APA26_11880.

## ADP-LDmanHep biosynthesis, sedoheptulose-7P => ADP-LDmanHep (module M00064, partly present)
1) Sedoheptulose 7-phosphate <=> D-glycero-beta-D-manno-Heptose 7-phosphate. Reaction R05645.
2) D-glycero-beta-D-manno-Heptose 7-phosphate <=> D-glycero-beta-D-manno-Heptose 1,7-bisphosphate. ATP + D-glycero-beta-D-manno-Heptose 7-phosphate <=> ADP + D-glycero-beta-D-manno-Heptose 1,7-bisphosphate (R05646, EC 2.7.1.167). Catalysed by D-beta-D-heptose 7-phosphate kinase / D-beta-D-heptose 1-phosphate adenosyltransferase: APA26_06890.
3) D-glycero-beta-D-manno-Heptose 1,7-bisphosphate <=> D-glycero-beta-D-manno-Heptose 1-phosphate. Reaction R05647.
4) D-glycero-beta-D-manno-Heptose 1-phosphate <=> ADP-D-glycero-beta-D-manno-heptose. ATP + D-glycero-beta-D-manno-Heptose 1-phosphate <=> Diphosphate + ADP-D-glycero-beta-D-manno-heptose (R05644, EC 2.7.7.70). Catalysed by D-beta-D-heptose 7-phosphate kinase / D-beta-D-heptose 1-phosphate adenosyltransferase: APA26_06890.
5) ADP-D-glycero-beta-D-manno-heptose <=> ADP-L-glycero-beta-D-manno-heptose (R05176, EC 5.1.3.20). Catalysed by ADP-L-glycero-D-manno-heptose 6-epimerase: APA26_22980.

## C1-unit interconversion, prokaryotes (module M00140, partly present)
1) Tetrahydrofolate <=> 5,10-Methylenetetrahydrofolate. 5,10-Methylenetetrahydrofolate + Glycine + H2O <=> Tetrahydrofolate + L-Serine (R00945, EC 2.1.2.1). Catalysed by glycine hydroxymethyltransferase: APA26_19360.
2) 5,10-Methylenetetrahydrofolate <=> 5,10-Methenyltetrahydrofolate. 5,10-Methylenetetrahydrofolate + NADP+ <=> 5,10-Methenyltetrahydrofolate + NADPH (R01220, EC 1.5.1.5). Catalysed by methylenetetrahydrofolate dehydrogenase (NADP+) / methenyltetrahydrofolate cyclohydrolase: APA26_02250.
3) 5,10-Methenyltetrahydrofolate <=> 10-Formyltetrahydrofolate. 5,10-Methenyltetrahydrofolate + H2O <=> 10-Formyltetrahydrofolate + H+ (R01655, EC 3.5.4.9). Catalysed by methylenetetrahydrofolate dehydrogenase (NADP+) / methenyltetrahydrofolate cyclohydrolase: APA26_02250.
4) 10-Formyltetrahydrofolate <=> Tetrahydrofolate. Reaction R00943.

## Isoleucine biosynthesis, pyruvate => 2-oxobutanoate (module M00535, partly present)
1) Pyruvate <=> (R)-2-Methylmalate. Reaction R07399.
2) (R)-2-Methylmalate <=> 2-Methylmaleate. (R)-2-Methylmalate <=> 2-Methylmaleate + H2O (R03896, EC 4.2.1.35). Catalysed by 3-isopropylmalate/(R)-2-methylmalate dehydratase large subunit: APA26_17130; 3-isopropylmalate/(R)-2-methylmalate dehydratase small subunit: APA26_17120.
3) 2-Methylmaleate <=> D-erythro-3-Methylmalate. 2-Methylmaleate + H2O <=> D-erythro-3-Methylmalate (R03898, EC 4.2.1.35). Catalysed by 3-isopropylmalate/(R)-2-methylmalate dehydratase large subunit: APA26_17130; 3-isopropylmalate/(R)-2-methylmalate dehydratase small subunit: APA26_17120.
4) D-erythro-3-Methylmalate <=> 2-Oxobutanoate. 2-Oxobutanoate + CO2 + NADH + H+ <=> D-erythro-3-Methylmalate + NAD+ (R00994, EC 1.1.1.85). Catalysed by 3-isopropylmalate dehydrogenase: APA26_17110.

## Guanine ribonucleotide degradation, GMP => Urate (module M00959, partly present)
1) GMP <=> Guanosine. Reaction R01227.
2) Guanosine <=> Guanine. Guanosine + Orthophosphate <=> Guanine + alpha-D-Ribose 1-phosphate (R02147, EC 2.4.2.1). Catalysed by purine-nucleoside/S-methyl-5'-thioadenosine phosphorylase / adenosine deaminase: APA26_23010.
3) Guanine <=> Xanthine. Guanine + H2O <=> Xanthine + Ammonia (R01676, EC 3.5.4.3). Catalysed by guanine deaminase: APA26_12970.
4) Xanthine <=> Urate. Reaction R02103 (xdhA, xdhB), as in step 1 of module M00546.

## Thiamine salvage pathway, HMP/HET => TMP (module M00899, partly present)
1) 5-(2-Hydroxyethyl)-4-methylthiazole <=> 4-Methyl-5-(2-phosphooxyethyl)thiazole. Reaction R04448.
2) New starting compound: 4-Amino-5-hydroxymethyl-2-methylpyrimidine <=> 4-Amino-2-methyl-5-(phosphooxymethyl)pyrimidine. ATP + 4-Amino-5-hydroxymethyl-2-methylpyrimidine <=> ADP + 4-Amino-2-methyl-5-(phosphooxymethyl)pyrimidine (R03471, EC 2.7.1.49). Catalysed by hydroxymethylpyrimidine/phosphomethylpyrimidine kinase: APA26_13250.
3) 4-Amino-2-methyl-5-(phosphooxymethyl)pyrimidine <=> 4-Amino-5-hydroxymethyl-2-methylpyrimidine diphosphate. Reaction R04509 (APA26_13250), as in step 7 of module M00895.
4) 4-Amino-5-hydroxymethyl-2-methylpyrimidine diphosphate + 4-Methyl-5-(2-phosphooxyethyl)thiazole <=> Thiamin monophosphate. 4-Amino-5-hydroxymethyl-2-methylpyrimidine diphosphate + 4-Methyl-5-(2-phosphooxyethyl)thiazole <=> Diphosphate + Thiamin monophosphate (R03223, EC 2.5.1.3). Catalysed by thiamine-phosphate pyrophosphorylase: APA26_02610, APA26_11030.

## C10-C20 isoprenoid biosynthesis, bacteria (module M00364, partly present)
1) Dimethylallyl diphosphate + Isopentenyl diphosphate <=> Geranyl diphosphate. Dimethylallyl diphosphate + Isopentenyl diphosphate <=> Diphosphate + Geranyl diphosphate (R01658, EC 2.5.1.1). Catalysed by farnesyl diphosphate synthase: APA26_14930.
2) Geranyl diphosphate + Isopentenyl diphosphate <=> trans,trans-Farnesyl diphosphate. Geranyl diphosphate + Isopentenyl diphosphate <=> Diphosphate + trans,trans-Farnesyl diphosphate (R02003, EC 2.5.1.10). Catalysed by farnesyl diphosphate synthase: APA26_14930.
3) trans,trans-Farnesyl diphosphate + Isopentenyl diphosphate <=> Geranylgeranyl diphosphate. Reaction R02061.

## UDP-Glc biosynthesis, Glc => UDP-Glc (module M00549, partly present)
1) alpha-D-Glucose <=> alpha-D-Glucose 6-phosphate. Reaction R01786 or R02189.
2) alpha-D-Glucose 6-phosphate <=> D-Glucose 1-phosphate. D-Glucose 1-phosphate <=> alpha-D-Glucose 6-phosphate (R00959, EC 5.4.2.2). Catalysed by phosphoglucomutase: APA26_15810.
3) D-Glucose 1-phosphate <=> UDP-glucose. UTP + D-Glucose 1-phosphate <=> Diphosphate + UDP-glucose (R00289, EC 2.7.7.9). Catalysed by UTP--glucose-1-phosphate uridylyltransferase: APA26_11170.

## Further reactions
- 3-Oxopropanoate <=> 3-Hydroxypropanoate. 3-Hydroxypropanoate + NADP+ <=> 3-Oxopropanoate + NADPH + H+ (R09289, EC 1.1.1.-). Catalysed by 3-hydroxypropanoate dehydrogenase: APA26_00160; 3-hydroxy acid dehydrogenase / malonic semialdehyde reductase: APA26_05540.
- Phosphoenolpyruvate <=> Oxaloacetate. Orthophosphate + Oxaloacetate <=> H2O + Phosphoenolpyruvate + CO2 (R00345, EC 4.1.1.31). Catalysed by phosphoenolpyruvate carboxylase: APA26_16650.
- 2-Oxoglutarate <=> L-Glutamate. L-Glutamate + NADP+ + H2O <=> 2-Oxoglutarate + Ammonia + NADPH + H+ (R00248, EC 1.4.1.13). Catalysed by glutamate synthase (NADPH) large chain: APA26_19810; glutamate synthase (NADPH) small chain: APA26_19820.
- Geranylgeranyl diphosphate <=> Prephytoene diphosphate. 2 Geranylgeranyl diphosphate <=> Diphosphate + Prephytoene diphosphate (R02065, EC 2.5.1.32). Catalysed by 15-cis-phytoene synthase: APA26_17430.
- Prephytoene diphosphate <=> 15-cis-Phytoene. Prephytoene diphosphate <=> Diphosphate + 15-cis-Phytoene (R04218, EC 2.5.1.32). Catalysed by 15-cis-phytoene synthase: APA26_17430.
- 5-Aminopentanoate <=> 5-Oxopentanoate. 5-Aminopentanoate + 2-Oxoglutarate <=> 5-Oxopentanoate + L-Glutamate (R02274, EC 2.6.1.48). Catalysed by 4-aminobutyrate aminotransferase / (S)-3-amino-2-methylpropionate transaminase / 5-aminovalerate transaminase: APA26_25330.
- 5-Oxopentanoate <=> Glutarate. 5-Oxopentanoate + NAD+ + H2O <=> Glutarate + NADH + H+ (R02401, EC 1.2.1.20). Catalysed by succinate-semialdehyde dehydrogenase / glutarate-semialdehyde dehydrogenase: APA26_00240, APA26_13150, APA26_20540, APA26_22400, APA26_40440.
- Delta1-Piperideine-2-carboxylate <=> L-Pipecolate. L-Pipecolate + NADP+ <=> Delta1-Piperideine-2-carboxylate + NADPH + H+ (R02203, EC 1.5.1.1). Catalysed by 1-piperideine-2-carboxylate/1-pyrroline-2-carboxylate reductase [NAD(P)H]: APA26_08140.
- D-Glycerate <=> 2-Phospho-D-glycerate. D-Glycerate + ATP <=> 2-Phospho-D-glycerate + ADP (R08572, EC 2.7.1.165). Catalysed by glycerate 2-kinase: APA26_00840, APA26_05700.
- 2-Phosphoglycolate <=> Glycolate. 2-Phosphoglycolate + H2O <=> Glycolate + Orthophosphate (R01334, EC 3.1.3.18). Catalysed by phosphoglycolate phosphatase: APA26_16140.
- Demethylmenaquinol <=> Menaquinol. Demethylmenaquinol + S-Adenosyl-L-methionine <=> Menaquinol + S-Adenosyl-L-homocysteine (R09736, EC 2.1.1.163). Catalysed by demethylmenaquinone methyltransferase / 2-methoxy-6-polyprenyl-1,4-benzoquinol methylase: APA26_12350.
- (GlcNAc)4 (Man)3 (Asn)1 <=> (GlcNAc)5 (Man)3 (Asn)1. UDP-N-acetyl-D-glucosamine + G00015 <=> UDP + G00019 (R05986, EC 2.4.1.144). Catalysed by beta-1,4-mannosyl-glycoprotein beta-1,4-N-acetylglucosaminyltransferase: APA26_18270.
- Coproporphyrin III <=> Fe-coproporphyrin III. Fe-coproporphyrin III + 2 H+ <=> Coproporphyrin III + Fe2+ (R11329, EC 4.99.1.9). Catalysed by protoporphyrin/coproporphyrin ferrochelatase: APA26_25420.
- L-Leucine <=> 4-Methyl-2-oxopentanoate. L-Leucine + 2-Oxoglutarate <=> 4-Methyl-2-oxopentanoate + L-Glutamate (R01090, EC 2.6.1.42). Catalysed by branched-chain amino acid aminotransferase: APA26_19460, APA26_21420.
- Oxaloacetate <=> L-Aspartate. L-Aspartate + 2-Oxoglutarate <=> Oxaloacetate + L-Glutamate (R00355, EC 2.6.1.1). Catalysed by aspartate aminotransferase: APA26_19530, APA26_19540, APA26_20750.
- Glycine <=> 5-Aminolevulinate. Succinyl-CoA + Glycine <=> 5-Aminolevulinate + CoA + CO2 (R00830, EC 2.3.1.37). Catalysed by 5-aminolevulinate synthase: APA26_00410.
- Sirohydrochlorin <=> Siroheme. Siroheme + 2 H+ <=> Fe2+ + Sirohydrochlorin (R02864, EC 4.99.1.4). Catalysed by uroporphyrin-III C-methyltransferase / precorrin-2 dehydrogenase / sirohydrochlorin ferrochelatase: APA26_21940.
- N-Acetyl-L-citrulline <=> L-Citrulline. N-Acetyl-L-citrulline + H2O <=> Acetate + L-Citrulline (R09107, EC 3.5.1.16). Catalysed by acetylornithine deacetylase: argE.
- Anthraniloyl-CoA <=> 2-Methylquinolin-4-ol. Anthraniloyl-CoA + 2 Malonyl-CoA <=> 2-Methylquinolin-4-ol + 3 CO2 + 3 CoA (R12049, EC 2.3.1.-). Catalysed by acyl carrier protein: APA26_16050.
- Indoleglycerol phosphate <=> Indole. Indoleglycerol phosphate <=> Indole + D-Glyceraldehyde 3-phosphate (R02340, EC 4.2.1.20). Catalysed by tryptophan synthase alpha chain: APA26_03120; tryptophan synthase beta chain: APA26_03110.
- Acetate <=> Acetyl-CoA. ATP + Acetate + CoA <=> AMP + Diphosphate + Acetyl-CoA (R00235, EC 6.2.1.1). Catalysed by acetyl-CoA synthetase: APA26_03620, APA26_07080.
- L-Gulonate <=> L-Gulono-1,4-lactone. L-Gulono-1,4-lactone + H2O <=> L-Gulonate (R02933, EC 3.1.1.17). Catalysed by gluconolactonase: APA26_06170.
- 5-Aminopentanal <=> 5-Aminopentanoate. 5-Aminopentanal + NAD+ + H2O <=> 5-Aminopentanoate + NADH + H+ (R12215, EC 1.2.1.19). Catalysed by aminobutyraldehyde dehydrogenase: APA26_22210.
- L-Tryptophan <=> Tryptamine. L-Tryptophan <=> Tryptamine + CO2 (R00685, EC 4.1.1.105, 4.1.1.28). Catalysed by aromatic-L-amino-acid/L-tryptophan decarboxylase: APA26_11090.
- 2-trans,6-trans-Farnesal <=> Farnesoic acid. 2-trans,6-trans-Farnesal + NAD+ + H2O <=> Farnesoic acid + NADH + H+ (R08146, EC 1.2.1.3). Catalysed by aldehyde dehydrogenase (NAD+): APA26_20430.
- L-Threonine <=> 2-Oxobutanoate. L-Threonine <=> 2-Oxobutanoate + Ammonia (R00996, EC 4.3.1.19). Catalysed by threonine dehydratase: APA26_09850.
- (Gal)1 (GlcNAc)2 (S)1 <=> (Gal)1 (GlcNAc)1 (S)1. G13074 + H2O <=> G01391 + N-Acetyl-D-glucosamine (R07809, EC 3.2.1.52). Catalysed by hexosaminidase: APA26_04270.
- (Gal)1 (GlcNAc)2 (S)2 <=> (Gal)1 (GlcNAc)1 (S)1. G13073 + H2O <=> G01391 + N-Acetyl-D-glucosamine 6-sulfate (R07810, EC 3.2.1.52). Catalysed by hexosaminidase: APA26_04270.
- S-Adenosyl-L-homocysteine <=> S-Ribosyl-L-homocysteine. S-Adenosyl-L-homocysteine + H2O <=> S-Ribosyl-L-homocysteine + Adenine (R00194, EC 3.2.2.9). Catalysed by adenosylhomocysteine nucleosidase: APA26_01940.
- 7,8-Dihydroneopterin 3'-triphosphate <=> 6-Pyruvoyltetrahydropterin. 7,8-Dihydroneopterin 3'-triphosphate <=> 6-Pyruvoyltetrahydropterin + Triphosphate (R04286, EC 4.2.3.12). Catalysed by 6-pyruvoyltetrahydropterin/6-carboxytetrahydropterin synthase: APA26_11560.
- L-Tyrosine <=> Tyramine. L-Tyrosine <=> Tyramine + CO2 (R00736, EC 4.1.1.28). Catalysed by aromatic-L-amino-acid/L-tryptophan decarboxylase: APA26_11090.
- Ammonia <=> L-Glutamine. ATP + L-Glutamate + Ammonia <=> ADP + Orthophosphate + L-Glutamine (R00253, EC 6.3.1.2). Catalysed by glutamine synthetase: APA26_06310.
- D-Fructuronate <=> D-Mannonate. D-Mannonate + NAD+ <=> D-Fructuronate + NADH + H+ (R02454, EC 1.1.1.57). Catalysed by fructuronate reductase: APA26_40070.
- L-Tyrosine <=> 3-(4-Hydroxyphenyl)pyruvate. L-Tyrosine + 2-Oxoglutarate <=> 3-(4-Hydroxyphenyl)pyruvate + L-Glutamate (R00734, EC 2.6.1.1, 2.6.1.9). Catalysed by aspartate aminotransferase: APA26_19530, APA26_19540, APA26_20750; histidinol-phosphate aminotransferase: APA26_23090.
- 3-Oxopropanoate <=> Acetyl-CoA. 3-Oxopropanoate + CoA + NAD+ <=> Acetyl-CoA + CO2 + NADH + H+ (R00705, EC 1.2.1.18, 1.2.1.27). Catalysed by malonate-semialdehyde dehydrogenase (acetylating) / methylmalonate-semialdehyde dehydrogenase: APA26_13920.
- 3-Oxopropanoate <=> Acetyl-CoA. 3-Oxopropanoate + CoA + NADP+ <=> Acetyl-CoA + CO2 + NADPH + H+ (R00706, EC 1.2.1.18). Catalysed by malonate-semialdehyde dehydrogenase (acetylating) / methylmalonate-semialdehyde dehydrogenase: APA26_13920.
- Uracil <=> (Z)-3-Ureidoacrylate peracid. Uracil + Reduced FMN + Oxygen <=> (Z)-3-Ureidoacrylate peracid + FMN (R09936, EC 1.14.99.46). Catalysed by flavin reductase: ycdH (APA26_22600).
- L-Serine <=> Pyruvate. L-Serine <=> Pyruvate + Ammonia (R00220, EC 4.3.1.19). Catalysed by threonine dehydratase: APA26_09850.
- 3-Aminopropanal <=> beta-Alanine. 3-Aminopropanal + NAD+ + H2O <=> beta-Alanine + NADH + H+ (R00904, EC 1.2.1.3). Catalysed by aldehyde dehydrogenase (NAD+): APA26_20430.
- 8-Amino-7-(carboxyamino)nonanoate <=> Dethiobiotin. 8-Amino-7-(carboxyamino)nonanoate + ATP <=> Dethiobiotin + ADP + Orthophosphate (R12934, EC 6.3.3.3). Catalysed by dethiobiotin synthetase: APA26_10930.
- UDP-2-acetamido-2-deoxy-alpha-D-ribo-hex-3-uluronate <=> UDP-2-acetamido-3-amino-2,3-dideoxy-alpha-D-glucuronate. UDP-2-acetamido-2-deoxy-alpha-D-ribo-hex-3-uluronate + L-Glutamate <=> UDP-2-acetamido-3-amino-2,3-dideoxy-alpha-D-glucuronate + 2-Oxoglutarate (R10141, EC 2.6.1.98). Catalysed by UDP-2-acetamido-2-deoxy-ribo-hexuluronate aminotransferase: degT (APA26_01020).
- Glycolipid 4 <=> Glycolipid 5. UDP-alpha-D-galactofuranose + Glycolipid 4 <=> UDP + Glycolipid 5 (R12080, EC 2.4.1.288). Catalysed by galactofuranosylgalactofuranosylrhamnosyl-N-acetylglucosaminyl-diphospho-decaprenol beta-1,5/1,6-galactofuranosyltransferase: APA26_17560, APA26_17600.
- S-Adenosyl-L-homocysteine <=> L-Homocysteine. S-Adenosyl-L-homocysteine + H2O <=> Adenosine + L-Homocysteine (R00192, EC 3.13.2.1). Catalysed by adenosylhomocysteinase: APA26_07710.
- 1D-myo-Inositol 3-phosphate <=> myo-Inositol. 1D-myo-Inositol 3-phosphate + H2O <=> myo-Inositol + Orthophosphate (R01187, EC 3.1.3.25). Catalysed by myo-inositol-1(or 4)-monophosphatase: APA26_11700, APA26_17820.
- N4-Acetylaminobutanal <=> 4-Acetamidobutanoate. N4-Acetylaminobutanal + NAD+ + H2O <=> 4-Acetamidobutanoate + NADH + H+ (R05050, EC 1.2.1.3). Catalysed by aldehyde dehydrogenase (NAD+): APA26_20430.
- gamma-Glutamyl-gamma-aminobutyraldehyde <=> 4-(L-gamma-Glutamylamino)butanoate. gamma-Glutamyl-gamma-aminobutyraldehyde + NAD+ + H2O <=> 4-(L-gamma-Glutamylamino)butanoate + NADH + H+ (R07417, EC 1.2.1.99). Catalysed by 4-(gamma-glutamylamino)butanal dehydrogenase: APA26_42000.
- gamma-Glutamyl-gamma-aminobutyraldehyde <=> 4-(L-gamma-Glutamylamino)butanoate. gamma-Glutamyl-gamma-aminobutyraldehyde + NADP+ + H2O <=> 4-(L-gamma-Glutamylamino)butanoate + NADPH + H+ (R07418, EC 1.2.1.99). Catalysed by 4-(gamma-glutamylamino)butanal dehydrogenase: APA26_42000.
- 5-Hydroxy-L-tryptophan <=> Serotonin. 5-Hydroxy-L-tryptophan <=> Serotonin + CO2 (R02701, EC 4.1.1.28). Catalysed by aromatic-L-amino-acid/L-tryptophan decarboxylase: APA26_11090.
- 3,4-Dihydroxy-L-phenylalanine <=> Dopamine. 3,4-Dihydroxy-L-phenylalanine <=> Dopamine + CO2 (R02080, EC 4.1.1.28). Catalysed by aromatic-L-amino-acid/L-tryptophan decarboxylase: APA26_11090.
- 1-Acyl-sn-glycerol 3-phosphate <=> Phosphatidate. Phosphatidate + CoA <=> 1-Acyl-sn-glycerol 3-phosphate + Acyl-CoA (R02241, EC 2.3.1.51). Catalysed by 1-acyl-sn-glycerol-3-phosphate acyltransferase: APA26_07720.
- 2,5-Dioxopentanoate <=> 2-Oxoglutarate. 2,5-Dioxopentanoate + NADP+ + H2O <=> 2-Oxoglutarate + NADPH + H+ (R00264, EC 1.2.1.3). Catalysed by aldehyde dehydrogenase (NAD+): APA26_20430.
- (S)-1-Pyrroline-5-carboxylate <=> L-Proline. L-Proline + NAD+ <=> (S)-1-Pyrroline-5-carboxylate + NADH + H+ (R01248, EC 1.5.1.2). Catalysed by pyrroline-5-carboxylate reductase: APA26_26410.
- 1,6-Anhydro-N-acetyl-beta-muramate <=> N-Acetylmuramic acid 6-phosphate. ATP + 1,6-Anhydro-N-acetyl-beta-muramate + H2O <=> ADP + N-Acetylmuramic acid 6-phosphate (R12755, EC 2.7.1.170). Catalysed by anhydro-N-acetylmuramic acid kinase: APA26_21810.
- Prephenate <=> 3-(4-Hydroxyphenyl)pyruvate. Prephenate + NAD+ <=> 3-(4-Hydroxyphenyl)pyruvate + CO2 + NADH + H+ (R01728, EC 1.3.1.12). Catalysed by cyclohexadieny/prephenate dehydrogenase: APA26_02020.
- L-Arogenate <=> L-Tyrosine. L-Arogenate + NAD+ <=> L-Tyrosine + CO2 + NADH + H+ (R00732, EC 1.3.1.43). Catalysed by cyclohexadieny/prephenate dehydrogenase: APA26_02020.
- L-Arogenate <=> L-Phenylalanine. L-Arogenate <=> L-Phenylalanine + H2O + CO2 (R00691, EC 4.2.1.51). Catalysed by prephenate dehydratase: APA26_11870.
- L-Ornithine <=> Putrescine. L-Ornithine <=> Putrescine + CO2 (R00670, EC 4.1.1.17). Catalysed by ornithine decarboxylase: APA26_25160.
- N-Acylsphingosine <=> Glucosylceramide. UDP-glucose + N-Acylsphingosine <=> UDP + Glucosylceramide (R01497, EC 2.4.1.80). Catalysed by ceramide glucosyltransferase: APA26_03950.
- Betaine aldehyde <=> Betaine. Betaine aldehyde + NAD+ + H2O <=> Betaine + NADH + 2 H+ (R02565, EC 1.2.1.8). Catalysed by betaine-aldehyde dehydrogenase: APA26_05810.
- Betaine aldehyde <=> Betaine. Betaine aldehyde + NADP+ + H2O <=> Betaine + NADPH + 2 H+ (R02566, EC 1.2.1.8). Catalysed by betaine-aldehyde dehydrogenase: APA26_05810.
- Nitrite <=> Ammonia. Ammonia + 3 NAD+ + 2 H2O <=> Nitrite + 3 NADH + 3 H+ (R00787, EC 1.7.1.15). Catalysed by nitrite reductase (NADH) large subunit: APA26_42110.
